A KEGG organism pathway
Organism: Paenibacillus sp. IHBB 10380 (Prokaryotes > Bacteria > Bacilli > Paenibacillus)
Genes are placed on KEGG's reference pathway by orthology. The organism may not use every step.

## Reactions
* L-Methionine => S-Adenosyl-L-methionine. Orthophosphate + Diphosphate + S-Adenosyl-L-methionine <=> ATP + L-Methionine + H2O (R00177, EC 2.5.1.6). Catalysed by S-adenosylmethionine synthetase: UB51_20195.
* cis-beta-D-Glucosyl-2-hydroxycinnamate => cis-2-Hydroxycinnamate. cis-beta-D-Glucosyl-2-hydroxycinnamate + H2O <=> cis-2-Hydroxycinnamate + D-Glucose (R04998, EC 3.2.1.21). Catalysed by beta-glucosidase: UB51_19130, UB51_24880, UB51_23080.
* 3-Dehydroshikimate => 3,5-Dehydroshikimate. 3-Dehydroshikimate + NADP+ <=> 3,5-Dehydroshikimate + NADPH + H+ (R12885, EC 1.1.1.25). Catalysed by shikimate dehydrogenase: UB51_03125.

The pathway described above: Biosynthesis of various plant secondary metabolites - Paenibacillus sp. IHBB 10380
KEGG pathway pih00999
Class: Metabolism > Biosynthesis of other secondary metabolites
